Aflatoxin biosynthesis in Chlamydia trachomatis L3/404/LN
Subsystem of Path2Models BMID000000142639, a genome-scale metabolic model of Chlamydia trachomatis L3/404/LN. It holds 1 reaction and 4 genes.
The model assigns no subsystems; reactions are grouped by the KEGG pathway of their KEGG reaction, so a group may be only a fragment of its pathway. Arrows are two-way because the pipeline did not curate directions.

reaction | equation | compartment | EC | gene rule | PMID
MNXR358_i: Acetyl-CoA:carbon-dioxide ligase (ADP-forming) | H(+) + malonyl-CoA(5-) + ADP + phosphate <=> acetyl-CoA(4-) + ATP + bicarbonate | intracellular | 6.4.1.2 | L3404_00125 or L3404_00126 or L3404_00270 or L3404_00298 | -